agita_genomic (mishakula-group/Dechloromonas_agitata_GSM): gamma-hexachlorocyclohexane degradation
Organism: an organism or community that the file does not name
3 reactions and 2 genes.

- H+-c0 + NADH-c0 + Maleylacetate => NAD-c0 + 3-Oxoadipate-c0 in the cytosol. 3-oxoadipate:NAD+ oxidoreductase (EC 1.3.1.32), encoded by NZ_KI912532_1_1338018_1336594 or NZ_KI912532_1_1972421_1970919.
- H+-c0 + NADPH-c0 + Maleylacetate => NADP-c0 + 3-Oxoadipate-c0 in the cytosol. 3-oxoadipate:NADP+ oxidoreductase (EC 1.3.1.32), encoded by NZ_KI912532_1_1338018_1336594 or NZ_KI912532_1_1972421_1970919.
- H+-c0 + NADH-c0 + 5-Methylmaleylacetate => NAD-c0 + 2-Methyl-3-oxoadipate in the cytosol. maleylacetate reductase (EC 1.3.1.32), encoded by NZ_KI912532_1_1338018_1336594 or NZ_KI912532_1_1972421_1970919.